One subsystem of iGC535_modified_cobra (hicsail/COMETS-web), a genome-scale metabolic model of an organism or community that the file does not name: 10 reactions and 12 genes.
The model file names no subsystems; reactions are grouped by the subsystem or pathway that their identifiers have in BiGG, VMH, KEGG or MetaCyc, so a group may be only a fragment of its pathway.

1. Phosphoribosylpyrophosphate synthetase, EC 2.7.6.1
   ATP + Alpha-D-Ribose 5-phosphate ⇌ AMP + H+ + 5-Phospho-alpha-D-ribose 1-diphosphate  (cytosol)
   Genes: ALW85_RS09515

2. ATP phosphoribosyltransferase, EC 2.4.2.17
   ATP + 5-Phospho-alpha-D-ribose 1-diphosphate → Diphosphate + 1-(5-Phosphoribosyl)-ATP  (cytosol)
   Genes: G_ALW85_RS04555 and ALW85_RS06675

3. Phosphoribosyl-ATP pyrophosphatase, EC 3.6.1.31
   H2O + 1-(5-Phosphoribosyl)-ATP → H+ + Diphosphate + 1-(5-Phosphoribosyl)-AMP  (cytosol)
   Genes: ALW85_RS03360

4. Phosphoribosyl-AMP cyclohydrolase, EC 3.5.4.19
   H2O + 1-(5-Phosphoribosyl)-AMP → 1-(5-Phosphoribosyl)-5-[(5-phosphoribosylamino)methylideneamino]imidazole-4-carboxamide  (cytosol)
   Genes: ALW85_RS03365

5. 1-(5-phosphoribosyl)-5-[(5-phosphoribosylamino)methylideneamino)imidazole-4-carboxamide isomerase, EC 5.3.1.16
   1-(5-Phosphoribosyl)-5-[(5-phosphoribosylamino)methylideneamino]imidazole-4-carboxamide ⇌ 5-[(5-phospho-1-deoxyribulos-1-ylamino)methylideneamino]-1-(5-phosphoribosyl)imidazole-4-carboxamide  (cytosol)
   Genes: ALW85_RS03375

6. Imidazole-glycerol-3-phosphate synthase, EC 2.4.2.-, 4.1.3.-, 4.3.2.
   L-Glutamine + 5-[(5-phospho-1-deoxyribulos-1-ylamino)methylideneamino]-1-(5-phosphoribosyl)imidazole-4-carboxamide → 5-Amino-1-(5-Phospho-D-ribosyl)imidazole-4-carboxamide + D-erythro-1-(Imidazol-4-yl)glycerol 3-phosphate + L-Glutamate + H+  (cytosol)
   Genes: G_ALW85_RS03370 and ALW85_RS03380

7. Imidazoleglycerol-phosphate dehydratase, EC 4.2.1.19
   D-erythro-1-(Imidazol-4-yl)glycerol 3-phosphate → H2O + 3-(Imidazol-4-yl)-2-oxopropyl phosphate  (cytosol)
   Genes: ALW85_RS03385

8. Histidinol-phosphate transaminase, EC 2.6.1.9
   L-Glutamate + 3-(Imidazol-4-yl)-2-oxopropyl phosphate → 2-Oxoglutarate + L-Histidinol phosphate  (cytosol)
   Genes: ALW85_RS03390

9. Histidinol-phosphatase, EC 3.1.3.15
   H2O + L-Histidinol phosphate → L-Histidinol + Phosphate  (cytosol)
   Genes: ALW85_RS06150

10. Histidinol dehydrogenase, EC 1.1.1.23
   H2O + L-Histidinol + 2 Nicotinamide adenine dinucleotide → 3 H+ + L-Histidine + 2 Nicotinamide adenine dinucleotide - reduced  (cytosol)
   Genes: ALW85_RS04560

Genes: G_ALW85_RS04555, ALW85_RS06675, ALW85_RS04560, ALW85_RS06150, ALW85_RS03390, G_ALW85_RS03370, ALW85_RS03380, ALW85_RS03385, ALW85_RS03365, ALW85_RS03360, ALW85_RS03375, ALW85_RS09515

Subsystem: Histidine metabolism